Lactobacillus kefiranofaciens subsp. kefiranofaciens DSM 5016 = JCM 6985 (Tjmoutinho/Lactobacillus): D-Glutamine and D-glutamate metabolism
Organism: Lactobacillus kefiranofaciens subsp. kefiranofaciens DSM 5016 = JCM 6985
3 reactions and 3 genes.
The model file names no subsystems; reactions are grouped by the subsystem or pathway that their identifiers have in BiGG, VMH, KEGG or MetaCyc, so a group may be only a fragment of its pathway.

1. glutamate racemase, EC 5.1.1.3
   L-Glutamate ⇌ D-Glutamate  (cytosol)
   Genes: 1423827_._3_._peg_._980 or 1423827_._3_._peg_._1809

2. UDP-N-acetylmuramoyl-L-alanine:D-glutamate ligase(ADP-forming), EC 6.3.2.9
   ATP + D-Glutamate + UDP-N-acetylmuramoyl-L-alanine → ADP + Phosphate + H+ + UDP-N-acetylmuramoyl-L-alanyl-D-glutamate  (cytosol)
   Genes: 1423827_._3_._peg_._1854

3. UDP-N-acetylmuramate:L-alanine ligase (ADP-forming), EC 6.3.2.8
   ATP + L-Alanine + UDP-MurNAc → ADP + Phosphate + H+ + UDP-N-acetylmuramoyl-L-alanine  (cytosol)

Genes: 1423827_._3_._peg_._1854, 1423827_._3_._peg_._980, 1423827_._3_._peg_._1809